gapfilled (petemeng/metagenomics-best-practices): Reactions with no subsystem
Organism: an organism or community that the file does not name
135 reactions and 4 genes.

- Hydrogen peroxide + H+ + NADH -> 2 H2O + NAD+ in the cytosol. NADH peroxidase (EC 1.11.1.1), encoded by SGB_024__k141_41027_106.
- H+ + NADH + O2 -> Hydrogen peroxide + NAD+ in the cytosol. NADH oxidase (EC 1.6.3.1, 1.6.3.3), encoded by SGB_024__k141_52564_38 or (SGB_024__k141_38992_289 and SGB_024__k141_38992_290).
- 2 methylpropanoic acid <-> in the extracellular space. 2 methylpropanoic acid exchange, no gene assigned.
- 4-Hydroxy-benzyl alcohol <-> in the extracellular space. 4-Hydroxy-benzyl alcohol exchange, no gene assigned.
- Trans 4 Hydroxy L proline <-> in the extracellular space. Exchange reaction for hydroxy proline, no gene assigned.
- 5-Methylthio-5-deoxy-D-ribulose 1-phosphate <-> in the extracellular space. EX_5mdru1p_e, no gene assigned.
- Alpha L Arabinan <-> in the extracellular space. Alpha L Arabinan exchange, no gene assigned.
- 4-aminobenzoate-glutamate <-> in the extracellular space. EX_abg4_e, no gene assigned.
- Acetaldehyde <-> in the extracellular space. Acetaldehyde exchange, no gene assigned.
- R Acetoin <-> in the extracellular space. EX actn R LPAREN e RPAREN, no gene assigned.
- Adenine <-> in the extracellular space. Adenine exchange, no gene assigned.
- Ala L asp L <-> in the extracellular space. Ala L asp L exchange, no gene assigned.
- Ala L glu L <-> in the extracellular space. Ala L glu L exchange, no gene assigned.
- D-Alanine <-> in the extracellular space. D-Alanine exchange, no gene assigned.
- L-Alanine <-> in the extracellular space. L-Alanine exchange, no gene assigned.
- N-Acetyl-D-glucosamine(anhydrous)N-Acetylmuramic acid <-> in the extracellular space. N-Acetyl-D-glucosamine(anhydrous)N-Acetylmuramic acid exchange, no gene assigned.
- L-Arabinose <-> in the extracellular space. L-Arabinose exchange, no gene assigned.
- Alpha-L-Arabinan (3 subunits) <-> in the extracellular space. Alpha-L-Arabinan (3 subunits) exchange, no gene assigned.
- L-Arginine <-> in the extracellular space. L-Arginine exchange, no gene assigned.
- L-Asparagine <-> in the extracellular space. L-Asparagine exchange, no gene assigned.
- L-Aspartate <-> in the extracellular space. L-Aspartate exchange, no gene assigned.
- Biotin <-> in the extracellular space. Biotin exchange, no gene assigned.
- Benzoate <-> in the extracellular space. Benzoate exchange, no gene assigned.
- Calcium <-> in the extracellular space. Calcium exchange (EC 3.6.3.8), no gene assigned.
- Cellulose (n=4 repeating units) <-> in the extracellular space. Cellulose (n=4 repeating units) exchange, no gene assigned.
- Cellulose (n=6 repeating units) <-> in the extracellular space. Cellulose (n=6 repeating units) exchange, no gene assigned.
- Cellobiose <-> in the extracellular space. Cellobiose exchange, no gene assigned.
- Cys Gly <-> in the extracellular space. Cys-Gly exchange, no gene assigned.
- Choline <-> in the extracellular space. Choline exchange, no gene assigned.
- Chorismate <-> in the extracellular space. Chorismate exchange, no gene assigned.
- Citrate <-> in the extracellular space. Citrate exchange, no gene assigned.
- Chloride <-> in the extracellular space. Chloride exchange, no gene assigned.
- CO2 <-> in the extracellular space. CO2 exchange, no gene assigned.
- Carbon monoxide <-> in the extracellular space. EX co LPAREN e RPAREN, no gene assigned.
- Co2+ <-> in the extracellular space. Co2+ exchange, no gene assigned.
- Copper <-> in the extracellular space. Cu2+ exchange, no gene assigned.
- L-Cysteine <-> in the extracellular space. L-Cysteine exchange, no gene assigned.
- Dihydroxyacetone <-> in the extracellular space. Dihydroxyacetone exchange, no gene assigned.
- Diacetyl <-> in the extracellular space. Diacetyl exchange, no gene assigned.
- Deoxyribose <-> in the extracellular space. Deoxy D Ribose exchange, no gene assigned.
- Fe2+ <-> in the extracellular space. Fe2+ exchange, no gene assigned.
- Iron (Fe3+) <-> in the extracellular space. Fe3+ exchange, no gene assigned.
- Ferrypyoverdine P putida KT2440 specific <-> in the extracellular space. Ferrypyoverdine  P putida KT2440 specific  exchange, no gene assigned.
- N-Formimidoyl-L-glutamate <-> in the extracellular space. Exchange of N-Formimidoyl-L-Glutamate, no gene assigned.
- Sn-Glycero-3-phosphocholine <-> in the extracellular space. Sn-Glycero-3-phosphocholine exchange, no gene assigned.
- Beta D-Galactose <-> in the extracellular space. Beta D-Galactose exchange, no gene assigned.
- D-Galactose <-> in the extracellular space. D-Galactose exchange, no gene assigned.
- Galactomannan(n=4 repeat units mannose, alpha-1,4 man) <-> in the extracellular space. Galactomannan(n=4 repeat units mannose, beta-1,4 man) exchange, no gene assigned.
- Galactomannan(n=6 repeat units mannose, alpha-1,4 man) <-> in the extracellular space. Galactomannan(n=6 repeat units mannose, beta-1,4 man) exchange, no gene assigned.
- D-Galacturonate <-> in the extracellular space. D-Galacturonate exchange, no gene assigned.
- Glycolaldehyde <-> in the extracellular space. Glycolaldehyde exchange, no gene assigned.
- D-Glucose <-> in the extracellular space. D-Glucose exchange, no gene assigned.
- Alpha D-glucose <-> in the extracellular space. EX_glc__aD_e, no gene assigned.
- Glucomannan (n=4 repeat units, glc beta-1,4 man) <-> in the extracellular space. Glucomannan (n=4 repeat units, glc beta-1,4 man) exchange, no gene assigned.
- Glucomannan (n=6 repeat units, glc beta-1,4 man) <-> in the extracellular space. Glucomannan (n=6 repeat units, glc beta-1,4 man) exchange, no gene assigned.
- L-Glutamine <-> in the extracellular space. L-Glutamine exchange, no gene assigned.
- L-Glutamate <-> in the extracellular space. L-Glutamate exchange, no gene assigned.
- Beta-1,3/1,4-glucan (Barley, n=4, Glc beta1->3,4 Glc) <-> in the extracellular space. Beta-1,3/1,4-glucan (Barley, n=4, Glc beta1->3,4 Glc) exchange, no gene assigned.
- Beta-1,3/1,4-glucan (Barley, n=6, Glc beta1->3,4 Glc) <-> in the extracellular space. Beta-1,3/1,4-glucan (Barley, n=6, Glc beta1->3,4 Glc) exchange, no gene assigned.
- Gly asn L <-> in the extracellular space. Gly asn L exchange, no gene assigned.
- Gly asp L <-> in the extracellular space. Gly asp L exchange, no gene assigned.
- Glycine <-> in the extracellular space. Glycine exchange, no gene assigned.
- Gly glu L <-> in the extracellular space. Gly glu L exchange, no gene assigned.
- Gly pro L C7H12N2O3 <-> in the extracellular space. Gly pro L exchange, no gene assigned.
- D-Glyceraldehyde <-> in the extracellular space. D-Glyceraldehyde exchange, no gene assigned.
- Glycerol 3-phosphate <-> in the extracellular space. Glycerol 3-phosphate exchange, no gene assigned.
- Glycerol <-> in the extracellular space. Glycerol exchange, no gene assigned.
- Reduced glutathione <-> in the extracellular space. Reduced glutathione exchange, no gene assigned.
- Guanine <-> in the extracellular space. Guanine exchange, no gene assigned.
- Hydrogen <-> in the extracellular space. H2 exchange, no gene assigned.
- Hydrogen peroxide <-> in the extracellular space. Hydrogen peroxide exchange, no gene assigned.
- H2O <-> in the extracellular space. H2O exchange, no gene assigned.
- Hydrogen sulfide <-> in the extracellular space. Hydrogen sulfide exchange, no gene assigned.
- H+ <-> in the extracellular space. H+ exchange, no gene assigned.
- Hydroxylamine <-> in the extracellular space. EX_ham_e, no gene assigned.
- Bicarbonate <-> in the extracellular space. EX hco3 LPAREN e RPAREN, no gene assigned.
- L-Histidine <-> in the extracellular space. L-Histidine exchange, no gene assigned.
- Hypoxanthine <-> in the extracellular space. Hypoxanthine exchange, no gene assigned.
- L-Isoleucine <-> in the extracellular space. L-Isoleucine exchange, no gene assigned.
- Myo-Inositol <-> in the extracellular space. Myo-Inositol exchange, no gene assigned.
- Potassium <-> in the extracellular space. K+ exchange, no gene assigned.
- Lactose <-> in the extracellular space. Lactose exchange, no gene assigned.
- L-Leucine <-> in the extracellular space. L-Leucine exchange, no gene assigned.
- Laminaribiose <-> in the extracellular space. Laminaribiose exchange, no gene assigned.
- L-Lysine <-> in the extracellular space. L-Lysine exchange, no gene assigned.
- L-Malate <-> in the extracellular space. L-Malate exchange, no gene assigned.
- Maltose <-> in the extracellular space. Maltose exchange, no gene assigned.
- Maltotriose <-> in the extracellular space. Maltotriose exchange, no gene assigned.
- Maltotetraose <-> in the extracellular space. Maltotetraose exchange, no gene assigned.
- D-Mannose <-> in the extracellular space. D-Mannose exchange, no gene assigned.
- Mannobiose (beta-1,4) <-> in the extracellular space. Mannobiose (beta-1,4) exchange, no gene assigned.
- Mannotriose (beta-1,4) <-> in the extracellular space. Mannotriose (beta-1,4) exchange, no gene assigned.
- Mannotetraose <-> in the extracellular space. Mannotetraose exchange, no gene assigned.
- Melibiose <-> in the extracellular space. Melibiose exchange, no gene assigned.
- Met L ala L C8H16N2O3S <-> in the extracellular space. Met L ala L exchange, no gene assigned.
- D-Methionine <-> in the extracellular space. D-Methionine exchange, no gene assigned.
- L-Methionine <-> in the extracellular space. L-Methionine exchange, no gene assigned.
- Magnesium <-> in the extracellular space. Mg exchange, no gene assigned.
- Manganese <-> in the extracellular space. Mn2+ exchange, no gene assigned.
- Ammonium <-> in the extracellular space. Ammonia exchange, no gene assigned.
- Nitrate <-> in the extracellular space. Nitrate exchange, no gene assigned.
- O2 <-> in the extracellular space. O2 exchange, no gene assigned.
- L-Phenylalanine <-> in the extracellular space. L-Phenylalanine exchange, no gene assigned.
- Phosphate <-> in the extracellular space. Phosphate exchange, no gene assigned.
- Propanoyl phosphate <-> in the extracellular space. Propanoyl phosphate exchange, no gene assigned.
- Diphosphate <-> in the extracellular space. Diphosphate exchange, no gene assigned.
- L-Proline <-> in the extracellular space. L-Proline exchange, no gene assigned.
- Putrescine <-> in the extracellular space. Putrescine exchange, no gene assigned.
- Pyoverdine P putida specific <-> in the extracellular space. Pyoverdine  P putida specific  exchange, no gene assigned.
- Raffinose <-> in the extracellular space. Raffinose exchange, no gene assigned.
- D-Ribose <-> in the extracellular space. D-Ribose exchange, no gene assigned.
- Riboflavin C17H20N4O6 <-> in the extracellular space. Riboflavin exchange, no gene assigned.
- L-Rhamnose <-> in the extracellular space. L-Rhamnose exchange, no gene assigned.
- D-Sorbitol <-> in the extracellular space. D-Sorbitol exchange, no gene assigned.
- L-Serine <-> in the extracellular space. L-Serine exchange, no gene assigned.
- Sulfate <-> in the extracellular space. Sulfate exchange, no gene assigned.
- Spermidine <-> in the extracellular space. Spermidine exchange, no gene assigned.
- Sucrose <-> in the extracellular space. Sucrose exchange, no gene assigned.
- L-Threonine <-> in the extracellular space. L-Threonine exchange, no gene assigned.
- Trehalose <-> in the extracellular space. Trehalose exchange, no gene assigned.
- L-Tryptophan <-> in the extracellular space. L-Tryptophan exchange, no gene assigned.
- Thiosulfate <-> in the extracellular space. Thiosulfate exchange, no gene assigned.
- L-Tyrosine <-> in the extracellular space. L-Tyrosine exchange, no gene assigned.
- Undecaprenyl diphosphate <-> in the extracellular space. Undecaprenyl diphosphate exchange, no gene assigned.
- Undecaprenyl phosphate <-> in the extracellular space. Undecaprenyl phosphate exchange, no gene assigned.
- Uracil <-> in the extracellular space. Uracil exchange, no gene assigned.
- L-Valine <-> in the extracellular space. L-Valine exchange, no gene assigned.
- Xylotriose <-> in the extracellular space. Xylotriose exchange, no gene assigned.
- D-Xylose <-> in the extracellular space. D-Xylose exchange, no gene assigned.
- Xylan (4 backbone units, 1 glcur side chain) <-> in the extracellular space. Xylan (4 backbone units, 1 glcur side chain) exchange, no gene assigned.
- Xylan (8 backbone units, 2 glcur side chain) <-> in the extracellular space. Xylan (8 backbone units, 2 glcur side chain) exchange, no gene assigned.
- Xylobiose <-> in the extracellular space. Xylobiose exchange, no gene assigned.
- Zinc <-> in the extracellular space. Zinc exchange, no gene assigned.
- 0.000223 10-Formyltetrahydrofolate + 0.513689 L-Alanine + 0.000223 S-Adenosyl-L-methionine + 0.295792 L-Arginine + 0.241055 L-Asparagine + 0.241055 L-Aspartate + 54.1248 ATP + 0.005205 Calcium + 0.005205 Chloride + 0.000576 CoA + 0.0001 Co2+ + 0.133508 CTP + 0.000709 Copper + 0.09158 L-Cysteine + 0.026166 DATP + 0.027017 DCTP + 0.027017 DGTP + 0.026166 DTTP + 0.000223 FAD + 0.006715 Fe2+ + 0.007808 Iron (Fe3+) + 0.26316 L-Glutamine + 0.26316 L-Glutamate + 0.612638 Glycine + 0.215096 GTP + 48.6015 H2O + 0.094738 L-Histidine + 0.290529 L-Isoleucine + 0.195193 Potassium + 0.450531 L-Leucine + 0.343161 L-Lysine + 0.153686 L-Methionine + 0.008675 Magnesium + 0.000223 5,10-Methylenetetrahydrofolate + 0.000691 Manganese + 0.0001 Menaquinol 8 + 0.001831 NAD+ + 0.000447 NADP+ + 0.185265 L-Phenylalanine + 0.221055 L-Proline + 0.000223 Pyridoxal 5'-phosphate + 0.000223 Riboflavin C17H20N4O6 + 0.215792 L-Serine + 0.004338 Sulfate + 0.000223 5,6,7,8-Tetrahydrofolate + 0.000223 Thiamine diphosphate + 0.253687 L-Threonine + 0.056843 L-Tryptophan + 0.137896 L-Tyrosine + 0.1 Undecaprenyl-diphospho-N-acetylmuramoyl-(N-acetylglucosamine)-L-ala-D-glu-meso-2,6-diaminopimeloyl-D-ala-D-ala + 0.144104 UTP + 0.423162 L-Valine + 0.000341 Zinc -> 53.95 ADP + 53.95 H+ + 53.9457 Phosphate + 0.773903 Diphosphate in the cytosol. Biomass reaction, no gene assigned.
- Thiamin -> in the extracellular space. Thiamin exchange, no gene assigned.